One subsystem of 2035835.0 (lanl/friendlyNets), a genome-scale metabolic model of Geodermatophilus chilensis: 10 reactions and 8 genes.
The model file names no subsystems; reactions are grouped by the subsystem or pathway that their identifiers have in BiGG, VMH, KEGG or MetaCyc, so a group may be only a fragment of its pathway.

- D-Ribulose5-phosphate → Formate + 3-4-dihydroxy-2-butanone4-phosphate + H+ in the cytosol. D-ribulose 5-phosphate formate-lyase (L-3,4-dihydroxybutan-2-one 4-phosphate-forming) (EC 4.1.99.12), encoded by WP_232807353.1 or WP_232806848.1 or WP_100500962.1.
- 4--1-D-Ribitylamino-5-aminouracil + 3-4-dihydroxy-2-butanone4-phosphate → 6-7-Dimethyl-8--1-D-ribityllumazine + 2 H2O + Phosphate + H+ in the cytosol. 5-amino-6-(D-ribitylamino)uracil butanedionetransferase (EC 2.5.1.78), encoded by WP_100500952.1.
- H+ + 2 6-7-Dimethyl-8--1-D-ribityllumazine → Riboflavin + 4--1-D-Ribitylamino-5-aminouracil in the cytosol. 6,7-Dimethyl-8-(1-D-ribityl)lumazine:6,7-dimethyl-8-(1-D-ribityl)lumazine 2,3-butanediyltransferase (EC 2.5.1.9), encoded by WP_100500951.1.
- Riboflavin + ATP → FMN + ADP + H+ in the cytosol. ATP:riboflavin 5'-phosphotransferase (EC 2.7.1.26), encoded by WP_100500676.1.
- ATP + FMN → PPi + FAD in the cytosol. ATP:FMN adenylyltransferase (EC 2.7.7.2), encoded by WP_100500676.1.
- 3 H2O + GTP → 2,5-Diamino-6-(5'-phosphoribosylamino)-4-pyrimidineone + PPi + Formate + 3 H+ in the cytosol. GTP 7,8-8,9-dihydrolase (diphosphate-forming) (EC 3.5.4.25), encoded by WP_232807353.1 or WP_232806848.1 or WP_100500962.1.
- H2O + H+ + 2,5-Diamino-6-(5'-phosphoribosylamino)-4-pyrimidineone → 5-Amino-6--5-phosphoribosylaminouracil + NH3 in the cytosol. 2,5-Diamino-6-hydroxy-4-(5-phosphoribosylamino)-pyrimidine 2-aminohydrolase (EC 3.5.4.26), encoded by WP_198588454.1.
- 5-Amino-6--5-phosphoribitylaminouracil + NADP ⇌ NADPH + H+ + 5-Amino-6--5-phosphoribosylaminouracil in the cytosol. 5-amino-6-(5-phosphoribitylamino)uracil:NADP+ 1'-oxidoreductase (EC 1.1.1.193), encoded by WP_198588454.1.
- NADH + H+ + 2,5-Diamino-6-(5'-phosphoribosylamino)-4-pyrimidineone ⇌ 2,5-diamino-6-ribitylamino-4(3H)-pyrimidinone 5'-phosphate + NAD in the cytosol. 2,5-diamino-6-(5-phospho-D-ribitylamino)pyrimidin-4(3H)-one:NAD+ 1'-oxidoreductase (EC 1.1.1.302), encoded by WP_100500561.1.
- H2O + H+ + 2,5-diamino-6-ribitylamino-4(3H)-pyrimidinone 5'-phosphate → NH3 + 5-Amino-6--5-phosphoribitylaminouracil in the cytosol. 2,5-diamino-6-ribitylamino-4(3H)-pyrimidinone 5'-phosphate deaminase (EC 3.5.4.-), encoded by WP_198588454.1.

Subsystem: Riboflavin metabolism